L-arginine biosynthesis IV (archaebacteria) in an organism or community that the file does not name
Subsystem of BPE_RA9 (Devlin-Moyer/macaw), a genome-scale metabolic model of an organism or community that the file does not name. It holds 5 reactions and 6 genes.

reaction | equation | compartment | EC | gene rule | PMID
CARBPSYN-RXN: carbamoyl phosphate synthase;carbamoyl-phosphate synthetase;glutamine-dependent carbamoyl-phosphate synthase;carbamoyl-phosphate synthase (glutamine-hydrolysing);carbamoyl phosphate synthetase | 2 ATP + L-glutamine + hydrogencarbonate + H2O -> 2 ADP + carbamoyl phosphate + L-glutamate + 2 H+ + phosphate | system | 6.3.5.5 | BP1452 or BP1453 | -
ORNCARBAMTRANSFER-RXN: ornithine carbamoyltransferase;ornithine carbamoyltransferase, catabolic;L-ornithine carbamoyltransferase | carbamoyl phosphate + L-ornithine <-> L-citrulline + H+ + phosphate | system | 2.1.3.3 | BP3538 | -
ARGSUCCINSYN-RXN: argininosuccinate synthase;arginosuccinate synthetase | ATP + L-aspartate + L-citrulline -> AMP + L-arginino-succinate + diphosphate + H+ | system | 6.3.4.5 | BP3537 | -
ARGSUCCINLYA-RXN: argininosuccinate lyase;argininosuccinase | L-arginino-succinate <-> L-arginine + fumarate | system | 4.3.2.1 | BP2702 | -
RXN-15006: [LysW]-L-glutamate 5-phosphate reductase | C-terminal-gamma-(5-phospho-L-glutamyl )-L-glutamate group + NADPH + H+ -> C-terminal-gamma-(L-glutamyl 5-semialdehyde)-L-glutamyl group + NADP+ + phosphate | system | 1.2.1.38 | BP2960 | -

Genes: BP1452, BP1453, BP2702, BP2960, BP3538, BP3537